698737.3 (emmamglass/PATHGENN): Folate biosynthesis
Organism: Staphylococcus lugdunensis HKU09-01
16 reactions and 16 genes.
The model file names no subsystems; reactions are grouped by the subsystem or pathway that their identifiers have in BiGG, VMH, KEGG or MetaCyc, so a group may be only a fragment of its pathway.
Identifiers like slg:SLGD_02122 are KEGG genes, often of other species, which seem to stand in for this genome's matching genes.

1. 7-carboxy-7-carbaguanine:ammonia ligase (ADP-forming) (rxn16824_c), EC 6.3.4.20
   2-amino-4-oxo-4,7-dihydro-3H-pyrrolo[2,3-d]pyrimidine-5-carboxylate + ATP + NH3 -> 7-Cyano-7-deazaguanine + H2O + ADP + Phosphate + H+  (cytosol)
   Genes: slg:SLGD_02122

2. Aminodeoxychorismate Synthase (rxn20499_c), EC 2.6.1.85
   L-Glutamine + Chorismate <-> L-Glutamate + ADC  (cytosol)
   Genes: slg:SLGD_02121 or slg:SLGD_02120

3. 7,8-dihydrofolate synthetase (rxn19488_c), EC 6.3.2.12, 6.3.2.17
   ATP + L-Glutamate + Dihydropteroate -> ADP + Phosphate + H+ + Dihydrofolate  (cytosol)
   Genes: slg:SLGD_01266

4. Aminodeoxychorismate Lyase (rxn19071_c), EC 4.1.3.38
   ADC -> ABEE + Pyruvate + H+  (cytosol)
   Genes: slg:SLGD_02119

5. (2-amino-4-hydroxy-7,8-dihydropteridin-6-yl)methyl-diphosphate:4-aminobenzoate 2-amino-4-hydroxydihydropteridine-6-methenyltransferase (rxn30380_c), EC 2.5.1.15
   2-Amino-4-hydroxy-6-hydroxymethyl-7-8-dihydropteridinediphosphate + ABEE -> Dihydropteroate + PPi  (cytosol)
   Genes: slg:SLGD_02394

6. 2-Amino-4-hydroxy-6-hydroxymethyl-7,8-dihydropteridine:4- (rxn30369_c), EC 2.5.1.15
   6-hydroxymethyl dihydropterin + ABEE <-> H2O + Dihydropteroate  (cytosol)
   Genes: slg:SLGD_02394

7. Molybdenum Cofactor Biosynthesis Protein 1 (rxn24829_c), EC 4.1.99.18
   H2O + GTP -> 8-amino-2,12,12-trihydroxy-4,4a,5a,6,9,10,11,11a,12,12a-decahydro-[1,3,2]dioxaphosphinino[4',5':5,6]pyrano[3,2-g]pteridine 2-oxide + PPi + H+  (cytosol)
   Genes: slg:SLGD_00757

8. Gtp 8,9-Hydrolase (rxn00302_c), EC 3.5.4.16
   H2O + GTP -> Formamidopyrimidine nucleoside triphosphate + H+  (cytosol)
   Genes: slg:SLGD_02318 or gsa:FOC50_08435

9. Formamidopyrimidine Nucleoside Triphosphate Amidohydrolase (rxn03419_c), EC 3.5.4.16
   H2O + Formamidopyrimidine nucleoside triphosphate <-> 2,5-Diaminopyrimidine nucleoside triphosphate + Formate + H+  (cytosol)
   Genes: slg:SLGD_02318 or gsa:FOC50_08435

10. 2,5-Diaminopyrimidine Nucleoside Triphosphate Mutase (rxn03421_c), EC 3.5.4.16
   2,5-Diaminopyrimidine nucleoside triphosphate <-> 2,5-Diamino-6-(5'-triphosphoryl-3',4'-trihydroxy-2'-oxopentyl)- amino-4-oxopyrimidine  (cytosol)
   Genes: slg:SLGD_02318 or gsa:FOC50_08435

11. 2-Amino-4-Hydroxy-6-(Erythro-1,2,3-Trihydroxypropyl) Dihydropteridine Triphosphate Hydrolase (rxn03174_c), EC 3.5.4.16
   2,5-Diamino-6-(5'-triphosphoryl-3',4'-trihydroxy-2'-oxopentyl)- amino-4-oxopyrimidine -> H2O + 7,8-Dihydroneopterin 3'-triphosphate  (cytosol)
   Genes: slg:SLGD_02318 or gsa:FOC50_08435

12. 2-Amino-4-Hydroxy-6-(Erythro-1,2,3-Trihydroxypropyl) Dihydropteridine Triphosphate Phosphohydrolase (Alkaline Optimum) (rxn03167_c), EC 3.1.3.1
   7,8-Dihydroneopterin 3'-triphosphate + 3 H2O -> Dihydroneopterin + 3 Phosphate + 2 H+  (cytosol)
   Genes: llm:llmg_1854 or slg:SLGD_00339 or bac:BamMC406_4384

13. Dihydroneopterin Aldolase (rxn30368_c), EC 4.1.2.25
   Dihydroneopterin <-> Glycolaldehyde + 6-hydroxymethyl dihydropterin  (cytosol)
   Genes: slg:SLGD_02393

14. 2-amino-4-hydroxy-6-hydroxymethyldihydropteridine diphosphokinase (rxn30396_c), EC 2.7.6.3
   ATP + 6-hydroxymethyl dihydropterin <-> AMP + 2 H+ + 2-Amino-4-hydroxy-6-hydroxymethyl-7-8-dihydropteridinediphosphate  (cytosol)
   Genes: slg:SLGD_02392

15. 2-Amino-4-Hydroxy-6-(Erythro-1,2,3-Trihydroxypropyl) Dihydropteridine Triphosphate Lyase (rxn02986_c), EC 4.2.3.12
   7,8-Dihydroneopterin 3'-triphosphate <-> Triphosphate + 6-Pyruvoyltetrahydropterin  (cytosol)
   Genes: slg:SLGD_02123 or slg:SLGD_00250

16. 7,8-Dihydroneopterin 3'-Triphosphate Acetaldehyde-Lyase (6-Carboxy-5,6,7,8-Tetrahydropterin And Triphosphate-Forming) (rxn16806_c), EC 4.1.2.50
   H2O + 7,8-Dihydroneopterin 3'-triphosphate <-> 2-amino-4-oxo-3,4,5,6,7,8-hexahydropteridine-6-carboxylate + H+ + Acetaldehyde + Triphosphate  (cytosol)
   Genes: slg:SLGD_02123 or slg:SLGD_00250

Genes: llm:llmg_1854, slg:SLGD_00339, bac:BamMC406_4384, slg:SLGD_02123, slg:SLGD_00250, slg:SLGD_02119, slg:SLGD_02394, slg:SLGD_02122, slg:SLGD_02393, slg:SLGD_02121, slg:SLGD_02120, slg:SLGD_01266, slg:SLGD_00757, slg:SLGD_02392, slg:SLGD_02318, gsa:FOC50_08435